One subsystem of EcuniculiEcunIII-L (maureencarey/paradigm), a genome-scale metabolic model of an organism or community that the file does not name: 4 reactions and 4 genes.
The model file names no subsystems; reactions are grouped by the subsystem or pathway that their identifiers have in BiGG, VMH, KEGG or MetaCyc, so a group may be only a fragment of its pathway.

reaction | equation | compartment | EC | gene rule | PMID
Sulfate adenylyltransferase | ATP + H+ + Sulfate → Adenosine 5'-phosphosulfate + Diphosphate | cytosol | 2.7.7.4 | M970_041050-t41_1-p1 or M970_090070-t41_1-p1 | -
Nucleoside-diphosphate kinase (ATP dIDP) | ATP + DIDP; 2'-deoxyinosine-5'-diphosphate(3-) → ADP + DITP(4-) | cytosol | 2.7.4.6 | M970_061520-t41_1-p1 | -
Adenylate kinase (d form) | DAMP + DATP → 2 DADP | cytosol | - | M970_060600-t41_1-p1 | -
Dinucleosidetriphosphatase | P1,P3-Bis(5'-adenosyl) triphosphate + H2O → ADP + AMP + 2 H+ | cytosol | 3.6.1.29 | - | -

Genes: M970_041050-t41_1-p1, M970_090070-t41_1-p1, M970_061520-t41_1-p1, M970_060600-t41_1-p1

Subsystem: Nucleotides